Path2Models BMID000000141659: Fatty acid degradation
Organism: Pseudoxanthomonas suwonensis (strain 11-1)
34 reactions and 11 genes.
The model assigns no subsystems; reactions are grouped by the KEGG pathway of their KEGG reaction, so a group may be only a fragment of its pathway. Arrows are two-way because the pipeline did not curate directions.

reaction | equation | compartment | EC | gene rule | PMID
MNXR54966_i: Palmitoyl-CoA:oxygen 2-oxidoreductase | H(+) + palmitoyl-CoA + FAD ⇌ H(+) + FADH2 + (E)-hexadec-2-enoyl-CoA | intracellular | 1.3.3.6, 1.3.8.7, 1.3.8.8, 1.3.8.9, 1.3.99.-, 1.3.99.13, 1.3.99.3 | Psesu_0526 | -
MNXR1871_i: (S)-3-Hydroxyhexadecanoyl-CoA hydro-lyase | H2O + (E)-hexadec-2-enoyl-CoA ⇌ (S)-3-hydroxypalmitoyl-CoA | intracellular | 4.2.1.17, 4.2.1.74 | Psesu_1994 | -
MNXR2906_i: (S)-3-Hydroxyhexadecanoyl-CoA:NAD+ oxidoreductase | H(+) + NADH(2-) + 3-oxopalmitoyl-CoA(4-) ⇌ NAD(+) + (S)-3-hydroxypalmitoyl-CoA | intracellular | 1.1.1.211, 1.1.1.35 | Psesu_1392 or Psesu_1994 | -
MNXR2899_i: (S)-3-Hydroxybutanoyl-CoA:NAD+ oxidoreductase | H(+) + NADH(2-) + acetoacetyl-CoA(4-) ⇌ (S)-3-hydroxybutanoyl-CoA(4-) + NAD(+) | intracellular | 1.1.1.157, 1.1.1.211, 1.1.1.35 | Psesu_1392 or Psesu_1994 | -
MNXR1863_i: (S)-3-Hydroxybutanoyl-CoA hydro-lyase | H2O + crotonoyl-CoA(4-) ⇌ (S)-3-hydroxybutanoyl-CoA(4-) | intracellular | 4.2.1.-, 4.2.1.116, 4.2.1.17, 4.2.1.55 | Psesu_1994 or Psesu_0959 | -
MNXR6494_i: (S)-3-Hydroxybutanoyl-CoA 3-epimerase | (R)-3-hydroxybutanoyl-CoA(4-) ⇌ (S)-3-hydroxybutanoyl-CoA(4-) | intracellular | 5.1.2.3 | Psesu_1994 | -
MNXR2901_i: (S)-hydroxyhexanoyl-CoA:NAD+ oxidoreductase | H(+) + NADH(2-) + 3-oxohexanoyl-CoA ⇌ (S)-3-hydroxyhexanoyl-CoA + NAD(+) | intracellular | 1.1.1.211, 1.1.1.35 | Psesu_1392 or Psesu_1994 | -
MNXR1866_i: (S)-Hydroxyhexanoyl-CoA hydro-lyase | H2O + trans-hex-2-enoyl-CoA ⇌ (S)-3-hydroxyhexanoyl-CoA | intracellular | 4.2.1.-, 4.2.1.17, 4.2.1.74 | Psesu_1994 | -
MNXR2902_i: (S)-hydroxyoctanoyl-CoA:NAD+ oxidoreductase | H(+) + NADH(2-) + 3-oxooctanoyl-CoA ⇌ (S)-3-hydroxyoctanoyl-CoA + NAD(+) | intracellular | 1.1.1.211, 1.1.1.35 | Psesu_1392 or Psesu_1994 | -
MNXR1867_i: (S)-Hydroxyoctanoyl-CoA hydro-lyase | H2O + trans-oct-2-enoyl-CoA ⇌ (S)-3-hydroxyoctanoyl-CoA | intracellular | 4.2.1.17, 4.2.1.74 | Psesu_1994 | -
MNXR2903_i: (S)-hydroxydecanoyl-CoA:NAD+ oxidoreductase | H(+) + NADH(2-) + 3-oxodecanoyl-CoA ⇌ (S)-3-hydroxydecanoyl-CoA + NAD(+) | intracellular | 1.1.1.211, 1.1.1.35 | Psesu_1392 or Psesu_1994 | -
MNXR1868_i: (S)-Hydroxydecanoyl-CoA hydro-lyase | H2O + trans-dec-2-enoyl-CoA ⇌ (S)-3-hydroxydecanoyl-CoA | intracellular | 4.2.1.17, 4.2.1.74 | Psesu_1994 | -
MNXR2904_i: (S)-3-hydroxydodecanoyl-CoA:NAD+ oxidoreductase | H(+) + NADH(2-) + 3-oxolauroyl-CoA ⇌ (S)-3-hydroxylauroyl-CoA + NAD(+) | intracellular | 1.1.1.211, 1.1.1.35 | Psesu_1392 or Psesu_1994 | -
MNXR1869_i: (S)-3-Hydroxydodecanoyl-CoA hydro-lyase | H2O + trans-dodec-2-enoyl-CoA(4-) ⇌ (S)-3-hydroxylauroyl-CoA | intracellular | 4.2.1.17, 4.2.1.74 | Psesu_1994 | -
MNXR5765_i: primary_alcohol:NAD+ oxidoreductase | H(+) + NADH(2-) + aldehyde ⇌ NAD(+) + a primary alcohol | intracellular | 1.1.1.1, 1.1.1.71 | Psesu_2747 | -
MNXR2905_i: (S)-3-Hydroxytetradecanoyl-CoA:NAD+ oxidoreductase | H(+) + NADH(2-) + 3-oxotetradecanoyl-CoA ⇌ (S)-3-hydroxytetradecanoyl-CoA + NAD(+) | intracellular | 1.1.1.211, 1.1.1.35 | Psesu_1392 or Psesu_1994 | -
MNXR1870_i: (S)-3-Hydroxytetradecanoyl-CoA hydro-lyase | H2O + trans-tetradec-2-enoyl-CoA ⇌ (S)-3-hydroxytetradecanoyl-CoA | intracellular | 4.2.1.17, 4.2.1.74 | Psesu_1994 | -
MNXR5569_i: Aldehyde:NAD+ oxidoreductase | H2O + aldehyde + NAD(+) ⇌ 2 H(+) + NADH(2-) + fatty acid anion | intracellular | 1.2.1.3, 1.2.1.5 | Psesu_1242 | -
MNXR54963_i: Decanoyl-CoA:(acceptor) 2,3-oxidoreductase | H(+) + FADH2 + trans-dec-2-enoyl-CoA ⇌ H(+) + decanoyl-CoA + FAD | intracellular | 1.3.3.6, 1.3.8.7, 1.3.8.8, 1.3.99.-, 1.3.99.13, 1.3.99.3 | Psesu_0526 | -
MNXR346_i: Decanoyl-CoA:acetyl-CoA C-acyltransferase | CoA + 3-oxolauroyl-CoA ⇌ acetyl-CoA(4-) + decanoyl-CoA | intracellular | 2.3.1.155, 2.3.1.16, 2.3.1.9 | Psesu_1391 | -
MNXR343_i: butanoyl-CoA:acetyl-CoA C-butanoyltransferase | CoA + 3-oxohexanoyl-CoA ⇌ acetyl-CoA(4-) + butanoyl-CoA | intracellular | 2.3.1.155, 2.3.1.16, 2.3.1.9 | Psesu_0097 or Psesu_1637 or Psesu_1391 | -
MNXR344_i: Hexanoyl-CoA:acetyl-CoA C-acyltransferase | CoA + 3-oxooctanoyl-CoA ⇌ acetyl-CoA(4-) + hexanoyl-CoA | intracellular | 2.3.1.155, 2.3.1.16, 2.3.1.9 | Psesu_1391 | -
MNXR345_i: Octanoyl-CoA:acetyl-CoA C-acyltransferase | CoA + 3-oxodecanoyl-CoA ⇌ acetyl-CoA(4-) + octanoyl-CoA(4-) | intracellular | 2.3.1.155, 2.3.1.16, 2.3.1.9 | Psesu_1391 | -
MNXR347_i: Lauroyl-CoA:acetyl-CoA C-acyltransferase | CoA + 3-oxotetradecanoyl-CoA ⇌ acetyl-CoA(4-) + lauroyl-CoA(4-) | intracellular | 2.3.1.155, 2.3.1.16, 2.3.1.9 | Psesu_1391 | -
MNXR348_i: myristoyl-CoA:acetylCoA C-myristoyltransferase | CoA + 3-oxopalmitoyl-CoA(4-) ⇌ acetyl-CoA(4-) + myristoyl-CoA(4-) | intracellular | 2.3.1.155, 2.3.1.16, 2.3.1.9 | Psesu_1391 | -
MNXR341_i: Acetyl-CoA:acetyl-CoA C-acetyltransferase | CoA + acetoacetyl-CoA(4-) ⇌ 2 acetyl-CoA(4-) | intracellular | 2.3.1.16, 2.3.1.9 | Psesu_0097 or Psesu_1637 | -
MNXR54965_i: Tetradecanoyl-CoA:(acceptor) 2,3-oxidoreductase | H(+) + myristoyl-CoA(4-) + FAD ⇌ H(+) + FADH2 + trans-tetradec-2-enoyl-CoA | intracellular | 1.3.3.6, 1.3.8.7, 1.3.8.8, 1.3.8.9, 1.3.99.-, 1.3.99.13, 1.3.99.3 | Psesu_0526 | -
MNXR54964_i: Lauroyl-CoA:(acceptor) 2,3-oxidoreductase | H(+) + lauroyl-CoA(4-) + FAD ⇌ H(+) + FADH2 + trans-dodec-2-enoyl-CoA(4-) | intracellular | 1.3.3.6, 1.3.8.7, 1.3.8.8, 1.3.99.-, 1.3.99.13, 1.3.99.3 | Psesu_0526 | -
MNXR54962_i: Octanoyl-CoA:oxygen 2-oxidoreductase | H(+) + octanoyl-CoA(4-) + FAD ⇌ H(+) + FADH2 + trans-oct-2-enoyl-CoA | intracellular | 1.3.3.6, 1.3.8.7, 1.3.8.8, 1.3.99.-, 1.3.99.13, 1.3.99.3 | Psesu_0526 | -
MNXR54961_i: Hexanoyl-CoA:(acceptor) 2,3-oxidoreductase | H(+) + FADH2 + trans-hex-2-enoyl-CoA ⇌ H(+) + hexanoyl-CoA + FAD | intracellular | 1.3.3.6, 1.3.8.1, 1.3.8.7, 1.3.8.8, 1.3.99.-, 1.3.99.13, 1.3.99.2, 1.3.99.3 | Psesu_0526 | -
MNXR54960_i: Butanoyl-CoA:oxygen 2-oxidoreductase | H(+) + crotonoyl-CoA(4-) + FADH2 ⇌ H(+) + butanoyl-CoA + FAD | intracellular | 1.3.3.6, 1.3.8.1, 1.3.8.7, 1.3.99.-, 1.3.99.2, 1.3.99.3 | Psesu_0526 | -
MNXR41664_i: cis,cis-3,6-Dodecadienoyl-CoA delta3-cis-delta2-trans-isomerase | trans,cis-Lauro-2,6-dienoyl-CoA ⇌ cis,cis-3,6-Dodecadienoyl-CoA | intracellular | 5.3.3.8 | Psesu_1994 | -
MNXR55598_i: Glutaryl-CoA:(acceptor) 2,3-oxidoreductase (decarboxylating) | H(+) + CO(2) + crotonoyl-CoA(4-) + FADH2 ⇌ 2 H(+) + glutaryl-CoA(5-) + FAD | intracellular | 1.3.8.6, 1.3.99.7 | Psesu_1745 | -
MNXR2003_i: Palmitate:CoA ligase (AMP-forming) | diphosphate(3-) + AMP + palmitoyl-CoA ⇌ palmitate + CoA + ATP | intracellular | 6.2.1.12, 6.2.1.3 | Psesu_1699 | -